One subsystem of E. coli iJR904 (bioasp/meneco-pp), a genome-scale metabolic model of an organism or community that the file does not name: 149 reactions.
The model file names no subsystems; reactions are grouped by the subsystem or pathway that their identifiers have in BiGG, VMH, KEGG or MetaCyc, so a group may be only a fragment of its pathway.

Boundary reactions, extraorganism, both ways: (S)-Propane-1,2-diol; 1,5-Diaminopentane; Meso-2,6-Diaminoheptanedioate; 2-Dehydro-3-deoxy-D-gluconate; 4-Hydroxyphenylacetaldehyde; Acetoacetate; Acetaldehyde; N-Acetyl-D-galactosamine; N-Acetyl-D-glucosamine; N-Acetyl-D-mannosamine; N-Acetylneuraminate; Adenine; Adenosylcobalamin; 2-Oxoglutarate; ala-L; D-Alanyl-D-alanine; Allantoin; AMP C10H12N5O7P; arab-L; arg-L; asn-L; Arsenite; asp-L; Butyrate (n-C4:0); Butanesulfonate; Calcium; Cobinamide; Cob(I)alamin; Cadmium; Cys Gly C5H10N2O3S; Choline C5H14NO; Citrate; CMP C9H12N3O8P; CO2; Co2+; L-Carnitine; Cytosine; Copper; Cyanate; cys-L; Cytidine; dad-2; Deoxycytidine; Dodecanoate (n-C12:0); Deoxyguanosine; Deoxyinosine; Dimethyl sulfide; Dimethyl sulfoxide; DTMP C10H13N2O8P; Deoxyuridine; Ethanesulfonate; Ethanol; Formaldehyde; Fe2+; Iron (Fe3+); Ferrichrome; Formate; D-Fructose; fuc-L; Fumarate; D-Glucose 6-phosphate; D-Galactose; galctn-D; Galactitol; D-Galacturonate; D-Glucosamine; Gamma-butyrobetaine; D-Glucarate; Glycine; Glycine betaine; Glycerol 3-phosphate; Glycerol; Guanosine; Oxidized glutathione; Reduced glutathione; GTP C10H12N5O14P3; Hydrogen; Hydrogen peroxide; H2O; Hydrogen sulfide; H+; Hexadecanoate (n-C16:0); Mercury charged 2 Hg; his-L; hom-L; idon-L; ile-L; Indole; Myo-Inositol; Inosine; Isethionic acid; Potassium; lac-D; lac-L; Lactose C12H22O11; leu-L; lys-L; lyx-L; mal-L; Maltose C12H22O11; Maltotriose C18H32O16; D-Mannose 6-phosphate; met-D; met-L; Magnesium; Manganese; Methanesulfonate; Nitrous oxide; Sodium; Ammonium; Nickel; Nitrite; Nitrate; Nitric oxide; Octadecanoate (n-C18:0); Octadecenoate (n-C18:1); Ornithine; Orotate C5H3N2O4; Phenethylamine; phe-L; Phosphate; (R)-Pantothenate; Propionate (n-C3:0); Propanal; Phenylpropanoate; Phosphonate; rib-D; L-Rhamnose; Shikimate; Sulfite; Spermidine; Succinate; Sucrose C12H22O11; Taurine C2H7NO3S; Thymine C5H6N2O2; Thymidine C10H14N2O5; Trimethylamine N-oxide; Trehalose; trp-L; Thiosulfate; Tetradecanoate (n-C14:0); tyr-L; Uracil; Urea CH4N2O; Uridine; val-L; Xanthine; xyl-D; Zinc.

Subsystem: Exchange/demand reaction